Anthocyanin biosynthesis in Amylolactobacillus amylophilus DSM 20533 = JCM 1125
Subsystem of Lactobacillus amylophilus DSM 20533 = JCM 1125 (Tjmoutinho/Lactobacillus), a genome-scale metabolic model of Amylolactobacillus amylophilus DSM 20533 = JCM 1125. It holds 6 reactions and 1 gene.
The model file names no subsystems; reactions are grouped by the subsystem or pathway that their identifiers have in BiGG, VMH, KEGG or MetaCyc, so a group may be only a fragment of its pathway.

- 4-Coumaroyl-CoA + Pelargonin <-> CoA + Pelargonidin 3-O-beta-D-glucoside 5-O-(6-coumaroyl-beta-D-glucoside) in the cytosol. hydroxycinnamoyl-CoA:anthocyanidin 3,5-diglucoside 5-O-glucoside-6'''-O-hydroxycinnamoyltransferase (EC 2.3.1.153), encoded by 1423721_._3_._peg_._1973.
- Caffeoyl-CoA + Cyanin <-> CoA + Cyanidin 3-glucoside 5-caffeoylglucoside in the cytosol. hydroxycinnamoyl-CoA:anthocyanidin 3,5-diglucoside 5-O-glucoside-6'''-O-hydroxycinnamoyltransferase (EC 2.3.1.153), encoded by 1423721_._3_._peg_._1973.
- Caffeoyl-CoA + Delphin <-> CoA + Delphinidin 3-glucoside 5-caffoyl-glucoside in the cytosol. hydroxycinnamoyl-CoA:anthocyanidin 3,5-diglucoside 5-O-glucoside-6'''-O-hydroxycinnamoyltransferase (EC 2.3.1.153), encoded by 1423721_._3_._peg_._1973.
- 4-Coumaroyl-CoA + Delphin <-> CoA + Delphinidin 3-O-beta-D-glucoside 5-O-(6-coumaroyl-beta-D-glucoside) in the cytosol. hydroxycinnamoyl-CoA:anthocyanidin 3,5-diglucoside 5-O-glucoside-6'''-O-hydroxycinnamoyltransferase (EC 2.3.1.153), encoded by 1423721_._3_._peg_._1973.
- Caffeoyl-CoA + Pelargonin <-> CoA + Pelargonidin 3-glucoside 5-caffeoylglucoside in the cytosol. hydroxycinnamoyl-CoA:anthocyanidin 3,5-diglucoside 5-O-glucoside-6'''-O-hydroxycinnamoyltransferase (EC 2.3.1.153), encoded by 1423721_._3_._peg_._1973.
- 4-Coumaroyl-CoA + Cyanin <-> CoA + Cyanidin 3-O-beta-D-glucoside 5-O-(6-coumaroyl-beta-D-glucoside) in the cytosol. hydroxycinnamoyl-CoA:anthocyanidin 3,5-diglucoside 5-O-glucoside-6'''-O-hydroxycinnamoyltransferase (EC 2.3.1.153), encoded by 1423721_._3_._peg_._1973.